One subsystem of filtered-Reactions.tbl (DriesClose/Validation-PaRMMoSaHN), a genome-scale metabolic model of an organism or community that the file does not name: 5 reactions and 3 genes.

1. L-Aspartic acid:oxygen oxidoreductase (deaminating), EC 1.4.3.16
   H2O + O2 + L-Aspartate → H2O2 + NH3 + Oxaloacetate  (cytosol)
   Genes: OCPOBL_14030 or OCPOBL_14035

2. L-aspartate:oxygen oxidoreductase, EC 1.4.3.16
   O2 + L-Aspartate → H+ + H2O2 + Iminoaspartate  (cytosol)
   Genes: OCPOBL_14030 or OCPOBL_14035

3. glycerone phosphate:iminosuccinate alkyltransferase (cyclizing), EC 2.5.1.72
   Iminoaspartate + Glycerone-phosphate → 2 H2O + Phosphate + Quinolinate  (cytosol)
   Genes: OCPOBL_14040

4. Nicotinate-nucleotide:pyrophosphate phosphoribosyltransferase (carboxylating), EC 2.4.2.19
   H+ + PRPP + Quinolinate → CO2 + PPi + Nicotinate ribonucleotide  (cytosol)
   Genes: OCPOBL_14030 or OCPOBL_14035

5. L-aspartate : fumarate oxidoreductase (deaminating), EC 1.4.3.16
   L-Aspartate + Fumarate → H+ + Iminoaspartate + Succinate  (cytosol)
   Genes: OCPOBL_14030 or OCPOBL_14035

Subsystem: nicotine biosynthesis